Primary bile acid biosynthesis in Ligilactobacillus agilis DSM 20509
Subsystem of Lactobacillus agilis DSM 20509 (Tjmoutinho/Lactobacillus), a genome-scale metabolic model of Ligilactobacillus agilis DSM 20509. It holds 6 reactions and 4 genes.
The model file names no subsystems; reactions are grouped by the subsystem or pathway that their identifiers have in BiGG, VMH, KEGG or MetaCyc, so a group may be only a fragment of its pathway.

1. chenodeoxycholoyltaurine amidohydrolase (rxn02796_c), EC 3.5.1.24, 3.5.1.74
   H2O + Taurochenodeoxycholate <=> Taurine + Chenodiol  (cytosol)
   Genes: 1423718_._3_._peg_._1096 or 1423718_._3_._peg_._1497

2. Taurocholate amidohydrolase (rxn02015_c), EC 3.5.1.24
   H2O + Taurocholate <=> Taurine + Cholate  (cytosol)
   Genes: 1423718_._3_._peg_._1096 or 1423718_._3_._peg_._1497

3. Glycocholate amidohydrolase (rxn04068_c), EC 3.5.1.24
   H2O + Glycocholate <=> Glycine + Cholate  (cytosol)
   Genes: 1423718_._3_._peg_._1096 or 1423718_._3_._peg_._1497

4. Glycochenodeoxycholate amidohydrolase (rxn02795_c), EC 3.5.1.24
   H2O + Glycochenodeoxycholate <=> Glycine + Chenodiol  (cytosol)
   Genes: 1423718_._3_._peg_._1096 or 1423718_._3_._peg_._1497

5. 3alpha,7alpha,12alpha-trihydroxy-5beta-cholanoyl-CoA:propanoyl-CoA C-acyltransferase (rxn02639_c), EC 2.3.1.176
   Propionyl-CoA + Choloyl-CoA <=> CoA + 3alpha,7alpha,12alpha-Trihydroxy-5beta-24-oxocholestanoyl-CoA  (cytosol)
   Genes: 1423718_._3_._peg_._1420 or 1423718_._3_._peg_._767

6. Propanoyl-CoA:acetyl-CoA C-acyltransferase (rxn14138_c), EC 2.3.1.176
   Propionyl-CoA + Chenodeoxycholoyl-CoA <=> CoA + 3alpha,7alpha-Dihydroxy-5beta-24-oxocholestanoyl-CoA  (cytosol)
   Genes: 1423718_._3_._peg_._1420 or 1423718_._3_._peg_._767